Organism: Bordetella hinzii OH87 BAL007II
Category: Metabolite Pathway / Metabolic
Propagated by homology from SMP0000834

Summary:
This pathway shows the biosynthesis of methionine, which is an energy-costly process. Lysine biosynthesis produces L-Aspartate-semialdehyde, which later on is catalyzed to L-homoserine by bifunctional aspartokinase (also named homoserine dehydrogenase) 1 and 2. Homoserine is then activated by O-succinylation to form O-succinyl-L-homoserine via homoserine O-succinyltransferase (metA). Combining with L-cysteine, O-succinyl-L-homoserine form L-cystathionine and succinic acid by cystathionine gamma-synthase (metB). Cleavage of L-cystathionine by cystathionine beta-lyase (metC) or Protein MalY(as ) generates two small molecules: homocysteine and 2-aminoprop-2-enoate. Methionine synthase(MetH) or 5-methyltetrahydropteroyltriglutamate--homocysteine methyltransferase(MetE) will catalyzehomocysteine to form the final product: methionine. In E.coli, MetH can only function with existence of cobalamin (Vitamin B12), which can be available in the guy; without cobalamin, MetE will not be repressed so that it will catalyze the methionine. Methionine can be transported out of cell (into periplasmic space) by leucine efflux transporter.

Pathway: Methionine Biosynthesis (SMP0394580)